One subsystem of bin_011 (David-Lee86/min-com-choc), a genome-scale metabolic model of an organism or community that the file does not name: 5 reactions and 3 genes.

1. GTP 7,8-8,9-dihydrolase
   GTP + H2O => H+ + formate + 7,8-dihydroneopterin 3'-triphosphate  (cytosol)
   Genes: bin_011_contig11_39576_40043_+

2. Dihydroneopterin triphosphate pyrophosphatase
   7,8-dihydroneopterin 3'-triphosphate + H2O => H+ + 7,8-dihydroneopterin 3'-phosphate + diphosphate  (cytosol)

3. Dihydroneopterin monophosphate dephosphorylase
   7,8-dihydroneopterin 3'-phosphate + H2O => D-erythro-7,8-dihydroneopterin + phosphate  (cytosol)

4. 2-Amino-4-hydroxy-6-(D-erythro-1,2,3-trihydroxypropyl)-7,8-
   D-erythro-7,8-dihydroneopterin => glycolaldehyde + 6-(hydroxymethyl)-7,8-dihydropterin  (cytosol)
   Genes: bin_011_contig11_38715_39086_+

5. ATP:2-amino-4-hydroxy-6-hydroxymethyl-7,8-dihydropteridine
   6-(hydroxymethyl)-7,8-dihydropterin + ATP => H+ + (7,8-dihydropterin-6-yl)methyl diphosphate + AMP  (cytosol)
   Genes: (bin_011_contig11_39076_39594_+) or (bin_011_contig11_39576_40043_+)

Subsystem: 6-hydroxymethyl-dihydropterin diphosphate biosynthesis I